One subsystem of SRR9222265.asm1 (Gibbons-Lab/2021_microbiome_course_data), a genome-scale metabolic model of an organism or community that the file does not name: 17 reactions and 12 genes.
The model file names no subsystems; reactions are grouped by the subsystem or pathway that their identifiers have in BiGG, VMH, KEGG or MetaCyc, so a group may be only a fragment of its pathway.

1. Agmatine deaminase, EC 3.5.3.12
   Agmatine + H2O -> N-Carbamoylputrescine + Ammonium  (cytosol)
   Genes: k141_1_171

2. N-carbamoylputrescine amidohydrolase
   N-Carbamoylputrescine + 2 H2O + H+ -> Bicarbonate + Ammonium + Putrescine  (cytosol)
   Genes: k141_1_172

3. Urea carboxylase, EC 6.3.4.6
   ATP + Bicarbonate + Urea <-> ADP + Allophanate + H+ + Phosphate  (cytosol)
   Genes: k141_241_103

4. Allophanate hydrolase, EC 3.5.1.54
   Allophanate + H2O + 3 H+ -> 2 CO2 + 2 Ammonium  (cytosol)
   Genes: k141_241_103

5. Allantoinase, EC 3.5.2.5
   Allantoin + H2O -> Allantoate + H+  (cytosol)
   Genes: k141_283_108

6. Glycine cleavage system, cytosol, EC 1.4.4.2, 1.8.1.4, 2.1.2.10
   CO2 + 5,10-Methylenetetrahydrofolate + NADH + Ammonium -> Glycine + NAD+ + 5,6,7,8-Tetrahydrofolate  (cytosol)
   Genes: k141_128_82

7. Carboxylic acid dissociation
   CO2 + H2O <-> Carbonic acid  (cytosol)
   Genes: k141_98_142

8. NADH:flavorubredoxin oxidoreductase, EC 1.7.1.14
   H+ + NADH + 2 Nitric oxide -> H2O + Nitrous oxide + NAD+  (cytosol)
   Genes: k141_103_6 and k141_1_55

9. Nitrous oxide reductase (nadh), EC 1.7.99.6
   H+ + Nitrous oxide + NADH -> H2O + Nitrogen + NAD+  (cytosol)
   Genes: k141_83_72

10. Nitrite Reductase (NADPH), EC 1.7.1.4
   5 H+ + 3 NADPH + Nitrite -> 2 H2O + 3 NADP+ + Ammonium  (cytosol)
   Genes: k141_103_6

11. Nitrite Reductase (Ubiquinole-8, periplasm)
   2 H+ [periplasm] + Nitrite [periplasm] + 3 Ubiquinol-8 [cytosol] -> 2 H2O [periplasm] + Ammonium [periplasm] + 3 Ubiquinone-8 [cytosol]
   Genes: k141_88_126

12. Nitrite Reductase (Menaquinole-8, periplasm)
   2 H+ [periplasm] + 3 Menaquinol 8 [cytosol] + Nitrite [periplasm] -> 2 H2O [periplasm] + 3 Menaquinone 8 [cytosol] + Ammonium [periplasm]
   Genes: k141_88_126

13. Nitrite reductase (NADH)
   4 H+ + 3 NADH + Nitrite -> H2O + 3 NAD+ + Ammonium hydroxide  (cytosol)
   Genes: k141_103_6

14. Nitrite reductase (NADPH), EC 1.7.1.4
   4 H+ + 3 NADPH + Nitrite -> H2O + 3 NADP+ + Ammonium hydroxide  (cytosol)
   Genes: k141_103_6

15. Ureidoglycolate hydrolase, EC 3.5.1.116, 3.5.3.19
   H2O + 2 H+ + (-)-Ureidoglycolate -> CO2 + Glyoxylate + 2 Ammonium  (cytosol)

16. Glutamate dehydrogenase (NAD), EC 1.4.1.2, 1.4.1.3, 1.4.1.4
   L-Glutamate + H2O + NAD+ <-> 2-Oxoglutarate + 2 H+ + NADH + Ammonia  (cytosol)
   Genes: k141_98_188

17. L-glutamate ferredoxin oxidoreductase, EC 1.4.7.1
   2-Oxoglutarate + 2 Reduced ferredoxin + L-Glutamine + 2 H+ -> 2 Oxidized ferredoxin + 2 L-Glutamate  (cytosol)
   Genes: k141_128_97

Subsystem: Nitrogen metabolism